Nitrogen metabolism in an organism that the file does not name
Subsystem of Published model iAF692, a genome-scale metabolic model of an organism that the file does not name. It holds 1 reaction and 2 genes.
The model file names no subsystems; reactions are grouped by the subsystem or pathway that their identifiers have in BiGG, VMH, KEGG or MetaCyc, so a group may be only a fragment of its pathway.

reaction | equation | compartment | EC | gene rule | PMID
NTRIR2y: nitrite Reductase (NADPH) | 5 H+ + 3 NADPH + Nitrite => 2 H2O + 3 NADP+ + Ammonium | cytosol | 1.7.1.4 | Mbar_A1597 or Mbar_A3664 | -

Genes: Mbar_A1597, Mbar_A3664